Fructose and mannose metabolism in Bacillus subtilis subsp. subtilis str. 168
Subsystem of Bacillus subtilis subsp. subtilis str. 168 SEED model (ModelSEED/ProjectNotebooks), a genome-scale metabolic model of Bacillus subtilis subsp. subtilis str. 168. It holds 8 reactions and 7 genes.
The model file names no subsystems; reactions are grouped by the subsystem or pathway that their identifiers have in BiGG, VMH, KEGG or MetaCyc, so a group may be only a fragment of its pathway.

reaction | equation | compartment | EC | gene rule | PMID
rxn01492: ATP:D-fructose-1-phosphate 6-phosphotransferase | ATP + D-fructose-1-phosphate => ADP + D-fructose-1,6-bisphosphate | cytosol | 2.7.1.56 | peg.1441 | -
rxn01870: D-Fructose 1-phosphate D-glyceraldehyde-3-phosphate-lyase | D-fructose-1-phosphate <=> Glycerone-phosphate + D-Glyceraldehyde | cytosol | 4.1.2.13 | (peg.3972) or (peg.3719) | -
rxn01621: L-Rhamnulose-1-phosphate lactaldehyde-lyase | L-Rhamnulose 1-phosphate <=> Glycerone-phosphate + L-Lactaldehyde | cytosol | 4.1.2.19 | unknown gene | -
rxn01329: D-Mannose 6-phosphate 1,6-phosphomutase | D-mannose-6-phosphate <=> D-Mannose1-phosphate | cytosol | 5.4.2.8 | peg.931 | -
rxn01761: L-Rhamnose ketol-isomerase | L-Rhamnose <=> L-Rhamnulose | cytosol | 5.3.1.14 | peg.3121 | -
rxn02161: ATP:L-rhamnulose 1-phosphotransferase | ATP + L-Rhamnulose => ADP + L-Rhamnulose 1-phosphate | cytosol | 2.7.1.5 | peg.3123 | -
rxn00634: D-Glucitol:NAD+ 2-oxidoreductase | NAD + Sorbitol => NADH + H+ + D-Fructose | cytosol | 1.1.1.14 | peg.615 | -
rxn02092: D-Sorbitol:(acceptor) 1-oxidoreductase | FAD + Sorbitol <=> L-Sorbose + FADH2 | cytosol | 1.1.99.21 | unknown gene | -

Genes: peg.1441, peg.3972, peg.3719, peg.931, peg.3121, peg.3123, peg.615